Reactions with no subsystem in Prochlorococcus marinus subsp. pastoris str. CCMP1986 (part 1 of 2)
Subsystem of KBase model GCF_000011465.1, a genome-scale metabolic model of Prochlorococcus marinus subsp. pastoris str. CCMP1986. It holds 198 reactions and 156 genes.

1. FACOAL160(ISO) (rxn05250_c0), EC 6.2.1.3
   ATP + CoA + fa6 => PPi + AMP + fa6coa  (cytosol)
   Genes: TX50_RS02160

2. isohexadecanoyl-1-acylglycerol-3-phosphate O-acyltransferase (rxn10219_c0), EC 2.3.1.51
   fa6coa + 1-isohexadecanoyl-sn-glycerol 3-phosphate => CoA + H+ + 1,2-diisohexadecanoyl-sn-glycerol 3-phosphate  (cytosol)
   Genes: TX50_RS00725

3. isohexadecanoyl-phosphatidate cytidylyltransferase (rxn10225_c0), EC 2.7.7.41
   CTP + 1,2-diisohexadecanoyl-sn-glycerol 3-phosphate <=> PPi + H+ + CDP-1,2-diisohexadecanoylglycerol  (cytosol)
   Genes: TX50_RS05825

4. isohexadecanoyl-CDPdiacylglycerol:sn-glycerol-3-phosphate 3-phosphatidyltransferase (rxn10264_c0), EC 2.7.8.5
   Glycerol-3-phosphate + CDP-1,2-diisohexadecanoylglycerol <=> CMP + Diisohexadecanoylphosphatidylglycerophosphate  (cytosol)
   Genes: TX50_RS04255

5. isohexadecanoyl-Diacylglycerol kinase (rxn10258_c0), EC 2.7.1.107
   ATP + 1,2-Diisohexadecanoyl-sn-glycerol <=> ADP + 1,2-diisohexadecanoyl-sn-glycerol 3-phosphate  (cytosol)
   Genes: TX50_RS00950

6. isohexadecanoyl-glycerol-3-phosphate O-acyltransferase (rxn10210_c0), EC 2.3.1.15
   Glycerol-3-phosphate + fa6coa => CoA + 1-isohexadecanoyl-sn-glycerol 3-phosphate  (cytosol)
   Genes: TX50_RS00710 and TX50_RS07125

7. 14-methyl-pentadecanoyl-ACP:[acyl-carrier-protein] transferase (rxn05456_c0), EC 2.3.1.0
   CoA + 2 H+ + 14-methyl-pentadecanoyl-ACP <=> fa6coa + ACP  (cytosol)
   Genes: TX50_RS00720

8. [Acyl-carrier-protein] acetyltransferase (rxn05457_c0)
   CoA + Myristoyl-ACP <=> Myristoyl-CoA + ACP  (cytosol)
   Genes: TX50_RS00720

9. myristoyl-glycerol-3-phosphate O-acyltransferase (rxn10203_c0), EC 2.3.1.15
   Glycerol-3-phosphate + Myristoyl-CoA => CoA + 1-tetradecanoyl-sn-glycerol 3-phosphate  (cytosol)
   Genes: TX50_RS00710 and TX50_RS07125

10. myristoyl-1-acylglycerol-3-phosphate O-acyltransferase (rxn10212_c0), EC 2.3.1.51
   H+ + Myristoyl-CoA + 1-tetradecanoyl-sn-glycerol 3-phosphate => CoA + 1,2-ditetradecanoyl-sn-glycerol 3-phosphate  (cytosol)
   Genes: TX50_RS00725

11. stearyl-ACP:[acyl-carrier-protein] transferase (rxn05459_c0), EC 2.3.1.3
   CoA + H+ + Octodecanoyl-ACP <=> strcoa + ACP  (cytosol)
   Genes: TX50_RS00720

12. stearoyl-1-acylglycerol-3-phosphate O-acyltransferase (rxn10213_c0), EC 2.3.1.51
   H+ + strcoa + 1-octadecanoyl-sn-glycerol 3-phosphate => CoA + 1,2-dioctadecanoyl-sn-glycerol 3-phosphate  (cytosol)
   Genes: TX50_RS00725

13. 13-methyl-tetra-decanoyl-ACP:[acyl-carrier-protein] transferase (rxn05453_c0), EC 2.3.1.0
   CoA + 2 H+ + 13-methyl-tetra-decanoyl-ACP <=> fa3coa + ACP  (cytosol)
   Genes: TX50_RS00720

14. isopentadecanoyl-glycerol-3-phosphate O-acyltransferase (rxn10208_c0), EC 2.3.1.15
   Glycerol-3-phosphate + fa3coa => CoA + 1-isopentadecanoyl-sn-glycerol 3-phosphate  (cytosol)
   Genes: TX50_RS00710 and TX50_RS07125

15. isopentadecanoyl-1-acylglycerol-3-phosphate O-acyltransferase (rxn10217_c0), EC 2.3.1.51
   fa3coa + 1-isopentadecanoyl-sn-glycerol 3-phosphate => CoA + H+ + 1,2-diisopentadecanoyl-sn-glycerol 3-phosphate  (cytosol)
   Genes: TX50_RS00725

16. isopentadecanoyl-Diacylglycerol kinase (rxn10256_c0), EC 2.7.1.107
   ATP + 1,2-Diisopentadecanoyl-sn-glycerol <=> ADP + 1,2-diisopentadecanoyl-sn-glycerol 3-phosphate  (cytosol)
   Genes: TX50_RS00950

17. isopentadecanoyl-phosphatidate cytidylyltransferase (rxn10223_c0), EC 2.7.7.41
   CTP + 1,2-diisopentadecanoyl-sn-glycerol 3-phosphate <=> PPi + H+ + CDP-1,2-diisopentadecanoylglycerol  (cytosol)
   Genes: TX50_RS05825

18. isopentadecanoyl-CDPdiacylglycerol:sn-glycerol-3-phosphate 3-phosphatidyltransferase (rxn10262_c0), EC 2.7.8.5
   Glycerol-3-phosphate + CDP-1,2-diisopentadecanoylglycerol <=> CMP + Diisopentadecanoylphosphatidylglycerophosphate  (cytosol)
   Genes: TX50_RS04255

19. 2-methylbutanoyl-CoA:[acyl-carrier-protein] transferase (rxn05358_c0), EC 2.3.1.0
   2-Methylbutyryl-CoA + ACP <=> CoA + H+ + 2-methylbutyryl-ACP  (cytosol)
   Genes: TX50_RS00720

20. 4-methyl-3-oxo-hexanoyl-ACP:malonyl-[acyl-carrier-protein] C-acyltransferase (decarboxylating) (rxn05359_c0), EC 2.3.1.0
   Malonyl-acyl-carrierprotein- + 2-methylbutyryl-ACP => CO2 + ACP + 4-methyl-3-oxo-hexanoyl-ACP  (cytosol)
   Genes: TX50_RS08610 and TX50_RS00715

21. 2-methylpropionyl-CoA:[acyl-carrier-protein] transferase (rxn05408_c0), EC 2.3.1.0
   Isobutyryl-CoA + ACP <=> CoA + H+ + isobutyryl-ACP  (cytosol)
   Genes: TX50_RS00720

22. 2-methylpropionyl-ACP:malonyl-[acyl-carrier-protein] C-acyltransferase (decarboxylating) (rxn05409_c0), EC 2.3.1.0
   Malonyl-acyl-carrierprotein- + isobutyryl-ACP => CO2 + ACP + 4-methyl-3-oxo-pentanoyl-ACP  (cytosol)
   Genes: TX50_RS08610 and TX50_RS00715

23. 14-methyl-hexa-decanoyl-ACP:[acyl-carrier-protein] transferase (rxn05452_c0), EC 2.3.1.0
   CoA + 2 H+ + 14-methyl-hexa-decanoyl-ACP <=> fa12coa + ACP  (cytosol)
   Genes: TX50_RS00720

24. anteisoheptadecanoyl-1-acylglycerol-3-phosphate O-acyltransferase (rxn10215_c0), EC 2.3.1.51
   fa12coa + 1-anteisoheptadecanoyl-sn-glycerol 3-phosphate => CoA + H+ + 1,2-dianteisoheptadecanoyl-sn-glycerol 3-phosphate  (cytosol)
   Genes: TX50_RS00725

25. anteisoheptadecanoyl-Diacylglycerol kinase (rxn10254_c0), EC 2.7.1.107
   ATP + 1,2-Dianteisoheptadecanoyl-sn-glycerol <=> ADP + 1,2-dianteisoheptadecanoyl-sn-glycerol 3-phosphate  (cytosol)
   Genes: TX50_RS00950

26. anteisoheptadecanoyl-phosphatidate cytidylyltransferase (rxn10221_c0), EC 2.7.7.41
   CTP + 1,2-dianteisoheptadecanoyl-sn-glycerol 3-phosphate <=> PPi + H+ + CDP-1,2-dianteisoheptadecanoylglycerol  (cytosol)
   Genes: TX50_RS05825

27. anteisoheptadecanoyl-CDPdiacylglycerol:sn-glycerol-3-phosphate 3-phosphatidyltransferase (rxn10260_c0), EC 2.7.8.5
   Glycerol-3-phosphate + CDP-1,2-dianteisoheptadecanoylglycerol <=> CMP + Dianteisoheptadecanoylphosphatidylglycerophosphate  (cytosol)
   Genes: TX50_RS04255

28. anteisoheptadecanoyl-Phosphatidylglycerophosphate phosphohydrolase (rxn10266_c0), EC 3.1.3.27
   H2O + Dianteisoheptadecanoylphosphatidylglycerophosphate => Phosphate + H+ + Dianteisoheptadecanoylphosphatidylglycerol  (cytosol)

29. anteisoheptadecanoyl-cardiolipin synthase (rxn10338_c0)
   2 Dianteisoheptadecanoylphosphatidylglycerol => Glycerol + Anteisoheptadecanoylcardiolipin (B. subtilis)  (cytosol)

30. GramNegativeBiomass auto biomass (bio1_biomass)
   35.5403 H2O + 40.1102 ATP + 0.00309647 NAD + 0.00309647 NADP + 0.00309647 CoA + 0.00309647 FAD + 0.00309647 Pyridoxal phosphate + 0.00309647 S-Adenosyl-L-methionine + 0.219088 L-Glutamate + 0.00309647 Heme + 0.00309647 Mn2+ + 0.50987 Glycine + 0.00309647 Zn2+ + 0.427934 L-Alanine + 0.135407 GTP + 0.285438 L-Lysine + 0.200831 L-Aspartate + 0.00309647 GSH + 0.00309647 Sulfate + 0.246697 L-Arginine + 0.0841036 CTP + 0.219088 L-Glutamine + 0.179456 L-Serine + 0.00309647 TPP + 0.00309647 Cu2+ + 0.127801 L-Methionine + 0.0908319 UTP + 0.00309647 Ca2+ + 0.0472019 L-Tryptophan + 0.154519 L-Phenylalanine + 0.120677 L-Tyrosine + 0.0761465 L-Cysteine + 0.00309647 Tetrahydrofolate + 0.00309647 Cl- + 0.375389 L-Leucine + 0.022177 dATP + 0.00309647 Putrescine + 0.0792636 L-Histidine + 0.184355 L-Proline + 0.200831 L-Asparagine + 0.00309647 Co2+ + 0.352233 L-Valine + 0.211073 L-Threonine + 0.00309647 Calomide + 0.00309647 10-Formyltetrahydrofolate + 0.00309647 K+ + 0.00309647 Riboflavin + 0.00987069 dGTP + 0.00309647 Mg + 0.00309647 Spermidine + 0.241799 L-Isoleucine + 0.00309647 5-Methyltetrahydrofolate + 0.00987069 dCTP + 0.022177 TTP + 0.00309647 Siroheme + 0.0250106 Bactoprenyl diphosphate + 0.00309647 Fe2+ + 0.00309647 fe3 + 0.00309647 ACP + 0.00309647 2-Demethylmenaquinone 8 + 0.0250106 core oligosaccharide lipid A + 0.00309647 Menaquinone 8 + 0.010648 phosphatidylethanolamine dioctadecanoyl + 0.010648 Phosphatidylglycerol dioctadecanoyl + 0.00309647 Ubiquinone-8 + 0.0250106 Peptidoglycan polymer (n subunits) + 0.010648 Diisoheptadecanoylphosphatidylethanolamine + 0.010648 Dianteisoheptadecanoylphosphatidylethanolamine + 0.010648 Diisoheptadecanoylphosphatidylglycerol + 0.010648 Dianteisoheptadecanoylphosphatidylglycerol + 0.010648 Stearoylcardiolipin (B. subtilis) + 0.010648 Isoheptadecanoylcardiolipin (B. subtilis) + 0.010648 Anteisoheptadecanoylcardiolipin (B. subtilis) + Protein biosynthesis + DNA replication + RNA transcription => 40 ADP + 39.9969 Phosphate + 0.484613 PPi + 40 H+ + 0.00309647 Dimethylbenzimidazole + 0.00309647 Cobinamide + Biomass + 0.00309647 apo-ACP + 0.0250106 Peptidoglycan polymer (n-1 subunits)  (cytosol)

31. Peptidoglycan subunit synthesis (rxn10199_c0)
   Undecaprenyl-diphospho-N-acetylmuramoyl--N-acetylglucosamine-L-ala-D-glu-meso-2-6-diaminopimeloyl-D-ala-D-ala + Peptidoglycan polymer (n-1 subunits) <=> Bactoprenyl diphosphate + Peptidoglycan polymer (n subunits)  (cytosol)
   Genes: TX50_RS02305

32. anteisoheptadecanoyl-CDPdiacylglycerol-serine O-phosphatidyltransferase (rxn10227_c0), EC 2.7.8.8
   L-Serine + CDP-1,2-dianteisoheptadecanoylglycerol => CMP + 2 H+ + Dianteisoheptadecanoylphosphatidylserine  (cytosol)

33. anteisoheptadecanoyl-phosphatidylserine decarboxylase (rxn10233_c0), EC 4.1.1.65
   2 H+ + Dianteisoheptadecanoylphosphatidylserine => CO2 + Dianteisoheptadecanoylphosphatidylethanolamine  (cytosol)

34. anteisoheptadecanoyl-glycerol-3-phosphate O-acyltransferase (rxn10206_c0), EC 2.3.1.15
   Glycerol-3-phosphate + fa12coa => CoA + 1-anteisoheptadecanoyl-sn-glycerol 3-phosphate  (cytosol)
   Genes: TX50_RS00710 and TX50_RS07125

35. 12-methyl-tetra-decanoyl-ACP:[acyl-carrier-protein] transferase (rxn05451_c0), EC 2.3.1.0
   CoA + 2 H+ + 12-methyl-tetra-decanoyl-ACP <=> fa4coa + ACP  (cytosol)
   Genes: TX50_RS00720

36. anteisopentadecanoyl-glycerol-3-phosphate O-acyltransferase (rxn10209_c0), EC 2.3.1.15
   Glycerol-3-phosphate + fa4coa => CoA + 1-anteisopentadecanoyl-sn-glycerol 3-phosphate  (cytosol)
   Genes: TX50_RS00710 and TX50_RS07125

37. anteisopentadecanoyl-1-acylglycerol-3-phosphate O-acyltransferase (rxn10218_c0), EC 2.3.1.51
   fa4coa + 1-anteisopentadecanoyl-sn-glycerol 3-phosphate => CoA + H+ + 1,2-dianteisopentadecanoyl-sn-glycerol 3-phosphate  (cytosol)
   Genes: TX50_RS00725

38. anteisopentadecanoyl-phosphatidate cytidylyltransferase (rxn10224_c0), EC 2.7.7.41
   CTP + 1,2-dianteisopentadecanoyl-sn-glycerol 3-phosphate <=> PPi + H+ + CDP-1,2-dianteisopentadecanoylglycerol  (cytosol)
   Genes: TX50_RS05825

39. anteisopentadecanoyl-CDPdiacylglycerol:sn-glycerol-3-phosphate 3-phosphatidyltransferase (rxn10263_c0), EC 2.7.8.5
   Glycerol-3-phosphate + CDP-1,2-dianteisopentadecanoylglycerol <=> CMP + Dianteisopentadecanoylphosphatidylglycerophosphate  (cytosol)
   Genes: TX50_RS04255

40. anteisopentadecanoyl-Diacylglycerol kinase (rxn10257_c0), EC 2.7.1.107
   ATP + 1,2-Dianteisopentadecanoyl-sn-glycerol <=> ADP + 1,2-dianteisopentadecanoyl-sn-glycerol 3-phosphate  (cytosol)
   Genes: TX50_RS00950

41. 12-methyl-tridecanoyl-ACP:[acyl-carrier-protein] transferase (rxn05455_c0), EC 2.3.1.0
   CoA + 2 H+ + 12-methyl-tridecanoyl-ACP <=> fa1coa + ACP  (cytosol)
   Genes: TX50_RS00720

42. isotetradecanoyl-1-acylglycerol-3-phosphate O-acyltransferase (rxn10216_c0), EC 2.3.1.51
   fa1coa + 1-isotetradecanoyl-sn-glycerol 3-phosphate => CoA + H+ + 1,2-diisotetradecanoyl-sn-glycerol 3-phosphate  (cytosol)
   Genes: TX50_RS00725

43. isotetradecanoyl-phosphatidate cytidylyltransferase (rxn10222_c0), EC 2.7.7.41
   CTP + 1,2-diisotetradecanoyl-sn-glycerol 3-phosphate <=> PPi + H+ + CDP-1,2-diisotetradecanoylglycerol  (cytosol)
   Genes: TX50_RS05825

44. isotetradecanoyl-CDPdiacylglycerol:sn-glycerol-3-phosphate 3-phosphatidyltransferase (rxn10261_c0), EC 2.7.8.5
   Glycerol-3-phosphate + CDP-1,2-diisotetradecanoylglycerol <=> CMP + Diisotetradecanoylphosphatidylglycerophosphate  (cytosol)
   Genes: TX50_RS04255

45. isotetradecanoyl-Diacylglycerol kinase (rxn10255_c0), EC 2.7.1.107
   ATP + 1,2-Diisotetradecanoyl-sn-glycerol <=> ADP + 1,2-diisotetradecanoyl-sn-glycerol 3-phosphate  (cytosol)
   Genes: TX50_RS00950

46. isotetradecanoyl-glycerol-3-phosphate O-acyltransferase (rxn10207_c0), EC 2.3.1.15
   Glycerol-3-phosphate + fa1coa => CoA + 1-isotetradecanoyl-sn-glycerol 3-phosphate  (cytosol)
   Genes: TX50_RS00710 and TX50_RS07125

47. 15-methyl-hexa-decanoyl-ACP:[acyl-carrier-protein] transferase (rxn05454_c0), EC 2.3.1.0
   CoA + 2 H+ + 15-methyl-hexa-decanoyl-ACP <=> fa11coa + ACP  (cytosol)
   Genes: TX50_RS00720

48. isoheptadecanoyl-glycerol-3-phosphate O-acyltransferase (rxn10205_c0), EC 2.3.1.15
   Glycerol-3-phosphate + fa11coa => CoA + 1-isoheptadecanoyl-sn-glycerol 3-phosphate  (cytosol)
   Genes: TX50_RS00710 and TX50_RS07125

49. isoheptadecanoyl-1-acylglycerol-3-phosphate O-acyltransferase (rxn10214_c0), EC 2.3.1.51
   fa11coa + 1-isoheptadecanoyl-sn-glycerol 3-phosphate => CoA + H+ + 1,2-diisoheptadecanoyl-sn-glycerol 3-phosphate  (cytosol)
   Genes: TX50_RS00725

50. isoheptadecanoyl-Diacylglycerol kinase (rxn10253_c0), EC 2.7.1.107
   ATP + 1,2-Diisoheptadecanoyl-sn-glycerol <=> ADP + 1,2-diisoheptadecanoyl-sn-glycerol 3-phosphate  (cytosol)
   Genes: TX50_RS00950

51. isoheptadecanoyl-phosphatidate cytidylyltransferase (rxn10220_c0), EC 2.7.7.41
   CTP + 1,2-diisoheptadecanoyl-sn-glycerol 3-phosphate <=> PPi + H+ + CDP-1,2-diisoheptadecanoylglycerol  (cytosol)
   Genes: TX50_RS05825

52. isoheptadecanoyl-CDPdiacylglycerol:sn-glycerol-3-phosphate 3-phosphatidyltransferase (rxn10259_c0), EC 2.7.8.5
   Glycerol-3-phosphate + CDP-1,2-diisoheptadecanoylglycerol <=> CMP + Diisoheptadecanoylphosphatidylglycerophosphate  (cytosol)
   Genes: TX50_RS04255

53. isoheptadecanoyl-Phosphatidylglycerophosphate phosphohydrolase (rxn10265_c0), EC 3.1.3.27
   H2O + Diisoheptadecanoylphosphatidylglycerophosphate => Phosphate + H+ + Diisoheptadecanoylphosphatidylglycerol  (cytosol)

54. isoheptadecanoyl-cardiolipin synthase (rxn10337_c0)
   2 Diisoheptadecanoylphosphatidylglycerol => Glycerol + Isoheptadecanoylcardiolipin (B. subtilis)  (cytosol)

55. isoheptadecanoyl-CDPdiacylglycerol-serine O-phosphatidyltransferase (rxn10226_c0), EC 2.7.8.8
   L-Serine + CDP-1,2-diisoheptadecanoylglycerol => CMP + 2 H+ + Diisoheptadecanoylphosphatidylserine  (cytosol)

56. isoheptadecanoyl-phosphatidylserine decarboxylase (rxn10232_c0), EC 4.1.1.65
   2 H+ + Diisoheptadecanoylphosphatidylserine => CO2 + Diisoheptadecanoylphosphatidylethanolamine  (cytosol)

57. 3-methylbutanoyl-CoA:[acyl-carrier-protein] transferase (rxn05383_c0), EC 2.3.1.0
   Isovaleryl-CoA + ACP <=> CoA + H+ + isovaleryl-ACP  (cytosol)
   Genes: TX50_RS00720

58. 3-methylbutanoyl-ACP:malonyl-[acyl-carrier-protein] C-acyltransferase (decarboxylating) (rxn05384_c0), EC 2.3.1.0
   Malonyl-acyl-carrierprotein- + isovaleryl-ACP => CO2 + ACP + 5-methyl-3-oxo-hexanoyl-ACP  (cytosol)
   Genes: TX50_RS08610 and TX50_RS00715

59. 5-methyl-3-oxo-hexanoyl-ACP:NADP+ oxidoreductase (rxn05385_c0), EC 1.1.1.0
   NADPH + H+ + 5-methyl-3-oxo-hexanoyl-ACP <=> NADP + 5-methyl-3-hydroxy-hexanoyl-ACP  (cytosol)
   Genes: TX50_RS03355 and TX50_RS02440

60. 5-methyl-3-hydroxy-hexanoyl-ACP hydro-lyase (rxn05386_c0), EC 4.2.1.0
   5-methyl-3-hydroxy-hexanoyl-ACP => H2O + 5-methyl-trans-hex-2-enoyl-ACP  (cytosol)

61. 5-methyl-trans-hex-2-enoyl-ACP:NAD+ oxidoreductase (A-specific) (rxn05439_c0), EC 1.3.1.0
   NADH + H+ + 5-methyl-trans-hex-2-enoyl-ACP => NAD + 5-methyl-hexanoyl-ACP  (cytosol)
   Genes: TX50_RS01465

62. 5-methyl-hexanoyl-ACP:malonyl-[acyl-carrier-protein] C-acyltransferase (decarboxylating) (rxn05388_c0), EC 2.3.1.0
   Malonyl-acyl-carrierprotein- + 5-methyl-hexanoyl-ACP => CO2 + ACP + 7-methyl-3-oxo-octanoyl-ACP  (cytosol)
   Genes: TX50_RS08610 and TX50_RS00715

63. 7-methyl-3-oxo-octanoyl-ACP:NADP+ oxidoreductase (rxn05389_c0), EC 1.1.1.0
   NADPH + H+ + 7-methyl-3-oxo-octanoyl-ACP <=> NADP + 7-methyl-3-hydroxy-octanoyl-ACP  (cytosol)
   Genes: TX50_RS03355 and TX50_RS02440

64. 7-methyl-3-hydroxy-octanoyl-ACP hydro-lyase (rxn05390_c0), EC 4.2.1.0
   7-methyl-3-hydroxy-octanoyl-ACP => H2O + 7-methyl-trans-oct-2-enoyl-ACP  (cytosol)

65. 7-methyl-trans-oct-2-enoyl-ACP:NAD+ oxidoreductase (A-specific) (rxn05440_c0), EC 1.3.1.0
   NADH + H+ + 7-methyl-trans-oct-2-enoyl-ACP => NAD + 7-methyl-octanoyl-ACP  (cytosol)
   Genes: TX50_RS01465

66. 7-methyl-octanoyl-ACP:malonyl-[acyl-carrier-protein] C-acyltransferase (decarboxylating) (rxn05392_c0), EC 2.3.1.0
   Malonyl-acyl-carrierprotein- + 7-methyl-octanoyl-ACP => CO2 + ACP + 9-methyl-3-oxo-decanoyl-ACP  (cytosol)
   Genes: TX50_RS08610 and TX50_RS00715

67. 9-methyl-3-oxo-decanoyl-ACP:NADP+ oxidoreductase (rxn05393_c0), EC 1.1.1.0
   NADPH + H+ + 9-methyl-3-oxo-decanoyl-ACP <=> NADP + 9-methyl-3-hydroxy-decanoyl-ACP  (cytosol)
   Genes: TX50_RS03355 and TX50_RS02440

68. 9-methyl-3-hydroxy-decanoyl-ACP hydro-lyase (rxn05394_c0), EC 4.2.1.0
   9-methyl-3-hydroxy-decanoyl-ACP => H2O + 9-methyl-trans-dec-2-enoyl-ACP  (cytosol)

69. 9-methyl-trans-dec-2-enoyl-ACP:NAD+ oxidoreductase (A-specific) (rxn05441_c0), EC 1.3.1.0
   NADH + H+ + 9-methyl-trans-dec-2-enoyl-ACP => NAD + 9-methyl-decanoyl-ACP  (cytosol)
   Genes: TX50_RS01465

70. 9-methyl-decanoyl-ACP:malonyl-[acyl-carrier-protein] C-acyltransferase (decarboxylating) (rxn05396_c0), EC 2.3.1.0
   Malonyl-acyl-carrierprotein- + 9-methyl-decanoyl-ACP => CO2 + ACP + 11-methyl-3-oxo-dodecanoyl-ACP  (cytosol)
   Genes: TX50_RS08610 and TX50_RS00715

71. 11-methyl-3-oxo-dodecanoyl-ACP:NADP+ oxidoreductase (rxn05397_c0), EC 1.1.1.0
   NADPH + H+ + 11-methyl-3-oxo-dodecanoyl-ACP <=> NADP + 11-methyl-3-hydroxy-dodecanoyl-ACP  (cytosol)
   Genes: TX50_RS03355 and TX50_RS02440

72. 11-methyl-3-hydroxy-dodecanoyl-ACP hydro-lyase (rxn05398_c0), EC 4.2.1.0
   11-methyl-3-hydroxy-dodecanoyl-ACP => H2O + 11-methyl-trans-dodec-2-enoyl-ACP  (cytosol)

73. 11-methyl-trans-dodec-2-enoyl-ACP:NAD+ oxidoreductase (A-specific) (rxn05442_c0), EC 1.3.1.0
   NADH + H+ + 11-methyl-trans-dodec-2-enoyl-ACP => NAD + 11-methyl-dodecanoyl-ACP  (cytosol)
   Genes: TX50_RS01465

74. 11-methyl-dodecanoyl-ACP:malonyl-[acyl-carrier-protein] C-acyltransferase (decarboxylating) (rxn05400_c0), EC 2.3.1.0
   Malonyl-acyl-carrierprotein- + 11-methyl-dodecanoyl-ACP => CO2 + ACP + 13-methyl-3-oxo-tetra-decanoyl-ACP  (cytosol)
   Genes: TX50_RS08610 and TX50_RS00715

75. 13-methyl-3-oxo-tetra-decanoyl-ACP:NADP+ oxidoreductase (rxn05401_c0), EC 1.1.1.0
   NADPH + H+ + 13-methyl-3-oxo-tetra-decanoyl-ACP <=> NADP + 13-methyl-3-hydroxy-tetra-decanoyl-ACP  (cytosol)
   Genes: TX50_RS03355 and TX50_RS02440

76. 13-methyl-3-hydroxy-tetra-decanoyl-ACP hydro-lyase (rxn05402_c0), EC 4.2.1.0
   13-methyl-3-hydroxy-tetra-decanoyl-ACP => H2O + 13-methyl-trans-tetra-dec-2-enoyl-ACP  (cytosol)

77. 13-methyl-trans-tetra-dec-2-enoyl-ACP:NAD+ oxidoreductase (A-specific) (rxn05443_c0), EC 1.3.1.0
   NADH + H+ + 13-methyl-trans-tetra-dec-2-enoyl-ACP => NAD + 13-methyl-tetra-decanoyl-ACP  (cytosol)
   Genes: TX50_RS01465

78. 13-methyl-tetra-decanoyl-ACP:malonyl-[acyl-carrier-protein] C-acyltransferase (decarboxylating) (rxn05404_c0), EC 2.3.1.0
   Malonyl-acyl-carrierprotein- + 13-methyl-tetra-decanoyl-ACP => CO2 + ACP + 15-methyl-3-oxo-hexa-decanoyl-ACP  (cytosol)
   Genes: TX50_RS08610 and TX50_RS00715

79. 15-methyl-3-oxo-hexa-decanoyl-ACP:NADP+ oxidoreductase (rxn05405_c0), EC 1.1.1.0
   NADPH + H+ + 15-methyl-3-oxo-hexa-decanoyl-ACP <=> NADP + 15-methyl-3-hydroxy-hexa-decanoyl-ACP  (cytosol)
   Genes: TX50_RS03355 and TX50_RS02440

80. 15-methyl-3-hydroxy-hexa-decanoyl-ACP hydro-lyase (rxn05406_c0), EC 4.2.1.0
   15-methyl-3-hydroxy-hexa-decanoyl-ACP => H2O + 15-methyl-trans-hexa-dec-2-enoyl-ACP  (cytosol)

81. 15-methyl-trans-hexa-dec-2-enoyl-ACP:NAD+ oxidoreductase (A-specific) (rxn05444_c0), EC 1.3.1.0
   NADH + H+ + 15-methyl-trans-hexa-dec-2-enoyl-ACP => NAD + 15-methyl-hexa-decanoyl-ACP  (cytosol)
   Genes: TX50_RS01465

82. 4-methyl-3-oxo-pentanoyl-ACP:NADP+ oxidoreductase (rxn05410_c0), EC 1.1.1.0
   NADPH + H+ + 4-methyl-3-oxo-pentanoyl-ACP <=> NADP + 4-methyl-3-hydroxy-pentanoyl-ACP  (cytosol)
   Genes: TX50_RS03355 and TX50_RS02440

83. 4-methyl-3-oxo-hexanoyl-ACP:NADP+ oxidoreductase (rxn05360_c0), EC 1.1.1.0
   NADPH + H+ + 4-methyl-3-oxo-hexanoyl-ACP <=> NADP + 4-methyl-3-hydroxy-hexanoyl-ACP  (cytosol)
   Genes: TX50_RS03355 and TX50_RS02440

84. 4-methyl-3-hydroxy-hexanoyl-ACP hydro-lyase (rxn05361_c0), EC 4.2.1.0
   4-methyl-3-hydroxy-hexanoyl-ACP => H2O + 4-methyl-trans-hex-2-enoyl-ACP  (cytosol)

85. 4-methyl-trans-hex-2-enoyl-ACP:NAD+ oxidoreductase (A-specific) (rxn05433_c0), EC 1.3.1.0
   NADH + H+ + 4-methyl-trans-hex-2-enoyl-ACP => NAD + 4-methyl-hexanoyl-ACP  (cytosol)
   Genes: TX50_RS01465

86. 4-methyl-hexanoyl-ACP:malonyl-[acyl-carrier-protein] C-acyltransferase (decarboxylating) (rxn05363_c0), EC 2.3.1.0
   Malonyl-acyl-carrierprotein- + 4-methyl-hexanoyl-ACP => CO2 + ACP + 6-methyl-3-oxo-octanoyl-ACP  (cytosol)
   Genes: TX50_RS08610 and TX50_RS00715

87. 6-methyl-3-oxo-octanoyl-ACP:NADP+ oxidoreductase (rxn05364_c0), EC 1.1.1.0
   NADPH + H+ + 6-methyl-3-oxo-octanoyl-ACP <=> NADP + 6-methyl-3-hydroxy-octanoyl-ACP  (cytosol)
   Genes: TX50_RS03355 and TX50_RS02440

88. 6-methyl-3-hydroxy-octanoyl-ACP hydro-lyase (rxn05365_c0), EC 4.2.1.0
   6-methyl-3-hydroxy-octanoyl-ACP => H2O + 6-methyl-trans-oct-2-enoyl-ACP  (cytosol)

89. 6-methyl-trans-oct-2-enoyl-ACP:NAD+ oxidoreductase (A-specific) (rxn05434_c0), EC 1.3.1.0
   NADH + H+ + 6-methyl-trans-oct-2-enoyl-ACP => NAD + 6-methyl-octanoyl-ACP  (cytosol)
   Genes: TX50_RS01465

90. 6-methyl-octanoyl-ACP:malonyl-[acyl-carrier-protein] C-acyltransferase (decarboxylating) (rxn05367_c0), EC 2.3.1.0
   Malonyl-acyl-carrierprotein- + 6-methyl-octanoyl-ACP => CO2 + ACP + 8-methyl-3-oxo-decanoyl-ACP  (cytosol)
   Genes: TX50_RS08610 and TX50_RS00715

91. 8-methyl-3-oxo-decanoyl-ACP:NADP+ oxidoreductase (rxn05368_c0), EC 1.1.1.0
   NADPH + H+ + 8-methyl-3-oxo-decanoyl-ACP <=> NADP + 8-methyl-3-hydroxy-decanoyl-ACP  (cytosol)
   Genes: TX50_RS03355 and TX50_RS02440

92. 8-methyl-3-hydroxy-decanoyl-ACP hydro-lyase (rxn05369_c0), EC 4.2.1.0
   8-methyl-3-hydroxy-decanoyl-ACP => H2O + 8-methyl-trans-dec-2-enoyl-ACP  (cytosol)

93. 8-methyl-trans-dec-2-enoyl-ACP:NAD+ oxidoreductase (A-specific) (rxn05435_c0), EC 1.3.1.0
   NADH + H+ + 8-methyl-trans-dec-2-enoyl-ACP => NAD + 8-methyl-decanoyl-ACP  (cytosol)
   Genes: TX50_RS01465

94. 8-methyl-decanoyl-ACP:malonyl-[acyl-carrier-protein] C-acyltransferase (decarboxylating) (rxn05371_c0), EC 2.3.1.0
   Malonyl-acyl-carrierprotein- + 8-methyl-decanoyl-ACP => CO2 + ACP + 10-methyl-3-oxo-dodecanoyl-ACP  (cytosol)
   Genes: TX50_RS08610 and TX50_RS00715